Pathway: Folate biosynthesis - Mycoplasma mycoides subsp. capri LC 95010
KEGG pathway mml00790
Organism: Mycoplasma mycoides subsp. capri LC 95010 (Prokaryotes > Bacteria > Mycoplasmatota > Mycoplasma)
Projected from a reference pathway through KEGG orthologs, so not all of it need apply to this organism.
Class: Metabolism > Metabolism of cofactors and vitamins

Reactions
GTP => Formamidopyrimidine nucleoside triphosphate. GTP + H2O <=> Formamidopyrimidine nucleoside triphosphate (R00428, EC 3.5.4.16). Catalysed by GTP cyclohydrolase I: MLC_4490.
Formamidopyrimidine nucleoside triphosphate => 2,5-Diaminopyrimidine nucleoside triphosphate. Formamidopyrimidine nucleoside triphosphate + H2O <=> 2,5-Diaminopyrimidine nucleoside triphosphate + Formate (R05046, EC 3.5.4.16). Catalysed by GTP cyclohydrolase I: MLC_4490.
2,5-Diaminopyrimidine nucleoside triphosphate <=> 2,5-Diamino-6-(5'-triphosphoryl-3',4'-trihydroxy-2'-oxopentyl)-amino-4-oxopyrimidine (R05048, EC 3.5.4.16). Catalysed by GTP cyclohydrolase I: MLC_4490.
2,5-Diamino-6-(5'-triphosphoryl-3',4'-trihydroxy-2'-oxopentyl)-amino-4-oxopyrimidine => 7,8-Dihydroneopterin 3'-triphosphate. 7,8-Dihydroneopterin 3'-triphosphate + H2O <=> 2,5-Diamino-6-(5'-triphosphoryl-3',4'-trihydroxy-2'-oxopentyl)-amino-4-oxopyrimidine (R04639, EC 3.5.4.16). Catalysed by GTP cyclohydrolase I: MLC_4490.
Dihydropteroate => Dihydrofolate. ATP + Dihydropteroate + L-Glutamate <=> ADP + Orthophosphate + Dihydrofolate (R02237, EC 6.3.2.12, 6.3.2.17). Catalysed by dihydrofolate synthase / folylpolyglutamate synthase: folC (MLC_8450).
Tetrahydrofolate <=> THF-L-glutamate. ATP + Tetrahydrofolate + L-Glutamate <=> ADP + Orthophosphate + THF-L-glutamate (R00942, EC 6.3.2.17). Catalysed by dihydrofolate synthase / folylpolyglutamate synthase: folC.
THF-polyglutamate <=> THF-polyglutamate. ATP + THF-polyglutamate(n) + L-Glutamate <=> ADP + Orthophosphate + THF-polyglutamate(n+1) (R04241, EC 6.3.2.17). Catalysed by dihydrofolate synthase / folylpolyglutamate synthase: folC.
